Transport, Inner Membrane in an organism or community that the file does not name (part 2 of 2)
Subsystem of SRR9275086.asm1 (Gibbons-Lab/2021_microbiome_course_data), a genome-scale metabolic model of an organism or community that the file does not name. It holds 200 reactions and 94 genes.
The model file names no subsystems; reactions are grouped by the subsystem or pathway that their identifiers have in BiGG, VMH, KEGG or MetaCyc, so a group may be only a fragment of its pathway.

101. Ornithine transport via ABC system (periplasm) (ORNabcpp), EC 3.6.3.21
   ATP [cytosol] + H2O [cytosol] + Ornithine [periplasm] → ADP [cytosol] + H+ [cytosol] + Ornithine [cytosol] + Phosphate [cytosol]
   Genes: k141_47_481 or (k141_29_43 and k141_47_587) or (k141_29_43 and k141_47_589) or (k141_47_481 and k141_47_589) or (k141_47_480 and k141_47_481 and k141_47_587) or (k141_47_508 and k141_47_510 and k141_47_511 and k141_47_589)
   Rhea 29883, 29884; MetaNetX MNXR102222

102. Phosphatidate transport via ABC system (n-C12:0, periplasm) (PA120abcpp)
   ATP [cytosol] + H2O [cytosol] + 1,2-didodecanoyl-sn-glycerol 3-phosphate [cytosol] → ADP [cytosol] + H+ [cytosol] + 1,2-didodecanoyl-sn-glycerol 3-phosphate [periplasm] + Phosphate [cytosol]
   Genes: k141_13_13
   MetaNetX MNXR102304

103. Phosphatidate transport via ABC system (n-C14:0, periplasm) (PA140abcpp)
   ATP [cytosol] + H2O [cytosol] + 1,2-ditetradecanoyl-sn-glycerol 3-phosphate [cytosol] → ADP [cytosol] + H+ [cytosol] + 1,2-ditetradecanoyl-sn-glycerol 3-phosphate [periplasm] + Phosphate [cytosol]
   Genes: k141_13_13
   MetaNetX MNXR102305

104. Phosphatidate transport via ABC system (n-C14:1, periplasm) (PA141abcpp)
   ATP [cytosol] + H2O [cytosol] + 1,2-ditetradec-7-enoyl-sn-glycerol 3-phosphate [cytosol] → ADP [cytosol] + H+ [cytosol] + 1,2-ditetradec-7-enoyl-sn-glycerol 3-phosphate [periplasm] + Phosphate [cytosol]
   Genes: k141_13_13
   MetaNetX MNXR102306

105. Phosphatidate transport via ABC system (n-C16:0, periplasm) (PA160abcpp)
   ATP [cytosol] + H2O [cytosol] + 1,2-dihexadecanoyl-sn-glycerol 3-phosphate [cytosol] → ADP [cytosol] + H+ [cytosol] + 1,2-dihexadecanoyl-sn-glycerol 3-phosphate [periplasm] + Phosphate [cytosol]
   Genes: k141_13_13
   MetaNetX MNXR102307

106. Phosphatidate transport via ABC system (n-C16:1, periplasm) (PA161abcpp)
   ATP [cytosol] + H2O [cytosol] + 1,2-dihexadec-9-enoyl-sn-glycerol 3-phosphate [cytosol] → ADP [cytosol] + H+ [cytosol] + 1,2-dihexadec-9-enoyl-sn-glycerol 3-phosphate [periplasm] + Phosphate [cytosol]
   Genes: k141_13_13
   MetaNetX MNXR102308

107. Phosphatidate transport via ABC system (n-C18:0, periplasm) (PA180abcpp)
   ATP [cytosol] + H2O [cytosol] + 1,2-dioctadecanoyl-sn-glycerol 3-phosphate [cytosol] → ADP [cytosol] + H+ [cytosol] + 1,2-dioctadecanoyl-sn-glycerol 3-phosphate [periplasm] + Phosphate [cytosol]
   Genes: k141_13_13
   MetaNetX MNXR102309

108. Phosphatidate transport via ABC system (n-C18:1, periplasm) (PA181abcpp)
   ATP [cytosol] + H2O [cytosol] + 1,2-dioctadec-11-enoyl-sn-glycerol 3-phosphate [cytosol] → ADP [cytosol] + H+ [cytosol] + 1,2-dioctadec-11-enoyl-sn-glycerol 3-phosphate [periplasm] + Phosphate [cytosol]
   Genes: k141_13_13
   MetaNetX MNXR102310

109. Phenylacetic acid transport via sodium symport MSF (PACt3)
   Sodium [periplasm] + Phenylacetic acid [periplasm] ⇌ Sodium [cytosol] + Phenylacetic acid [cytosol]
   MetaNetX MNXR102322

110. Phosphatidylethanolamine transport via ABC system (n-C12:0, periplasm) (PE120abcpp)
   ATP [cytosol] + H2O [cytosol] + Phosphatidylethanolamine (didodecanoyl, n-C12:0) [cytosol] → ADP [cytosol] + H+ [cytosol] + Phosphatidylethanolamine (didodecanoyl, n-C12:0) [periplasm] + Phosphate [cytosol]
   Genes: k141_13_13
   MetaNetX MNXR102441

111. Phosphatidylethanolamine transport via ABC system (n-C14:0, periplasm) (PE140abcpp)
   ATP [cytosol] + H2O [cytosol] + Phosphatidylethanolamine (ditetradecanoyl, n-C14:0) [cytosol] → ADP [cytosol] + H+ [cytosol] + Phosphatidylethanolamine (ditetradecanoyl, n-C14:0) [periplasm] + Phosphate [cytosol]
   Genes: k141_13_13
   MetaNetX MNXR102442

112. Phosphatidylethanolamine transport via ABC system (n-C14:1, periplasm) (PE141abcpp)
   ATP [cytosol] + H2O [cytosol] + Phosphatidylethanolamine (ditetradec-7-enoyl, n-C14:1) [cytosol] → ADP [cytosol] + H+ [cytosol] + Phosphatidylethanolamine (ditetradec-7-enoyl, n-C14:1) [periplasm] + Phosphate [cytosol]
   Genes: k141_13_13
   MetaNetX MNXR102443

113. Phosphatidylethanolamine transport via ABC system (n-C16:0, periplasm) (PE160abcpp)
   ATP [cytosol] + H2O [cytosol] + Phosphatidylethanolamine (dihexadecanoyl, n-C16:0) [cytosol] → ADP [cytosol] + H+ [cytosol] + Phosphatidylethanolamine (dihexadecanoyl, n-C16:0) [periplasm] + Phosphate [cytosol]
   Genes: k141_13_13
   MetaNetX MNXR102444

114. Phosphatidylethanolamine transport via ABC system (n-C16:1, periplasm) (PE161abcpp)
   ATP [cytosol] + H2O [cytosol] + Phosphatidylethanolamine (dihexadec-9enoyl, n-C16:1) [cytosol] → ADP [cytosol] + H+ [cytosol] + Phosphatidylethanolamine (dihexadec-9enoyl, n-C16:1) [periplasm] + Phosphate [cytosol]
   Genes: k141_13_13
   MetaNetX MNXR102445

115. Phosphatidylethanolamine transport via ABC system (n-C18:0, periplasm) (PE180abcpp)
   ATP [cytosol] + H2O [cytosol] + Phosphatidylethanolamine (dioctadecanoyl, n-C18:0) [cytosol] → ADP [cytosol] + H+ [cytosol] + Phosphatidylethanolamine (dioctadecanoyl, n-C18:0) [periplasm] + Phosphate [cytosol]
   Genes: k141_13_13
   MetaNetX MNXR102450

116. Phosphatidylethanolamine transport via ABC system (n-C18:1, periplasm) (PE181abcpp)
   ATP [cytosol] + H2O [cytosol] + Phosphatidylethanolamine (dioctadec-11-enoyl, n-C18:1) [cytosol] → ADP [cytosol] + H+ [cytosol] + Phosphatidylethanolamine (dioctadec-11-enoyl, n-C18:1) [periplasm] + Phosphate [cytosol]
   Genes: k141_13_13
   MetaNetX MNXR102459

117. Phosphatidylglycerol transport via ABC system (n-C12:0, periplasm) (PG120abcpp)
   ATP [cytosol] + H2O [cytosol] + Phosphatidylglycerol (didodecanoyl, n-C12:0) [cytosol] → ADP [cytosol] + H+ [cytosol] + Phosphatidylglycerol (didodecanoyl, n-C12:0) [periplasm] + Phosphate [cytosol]
   Genes: k141_13_13
   MetaNetX MNXR102516

118. Phosphatidylglycerol transport via ABC system (n-C14:0, periplasm) (PG140abcpp)
   ATP [cytosol] + H2O [cytosol] + Phosphatidylglycerol (ditetradecanoyl, n-C14:0) [cytosol] → ADP [cytosol] + H+ [cytosol] + Phosphatidylglycerol (ditetradecanoyl, n-C14:0) [periplasm] + Phosphate [cytosol]
   Genes: k141_13_13
   MetaNetX MNXR102517

119. Phosphatidylglycerol transport via ABC system (n-C14:1, periplasm) (PG141abcpp)
   ATP [cytosol] + H2O [cytosol] + Phosphatidylglycerol (ditetradec-7-enoyl, n-C14:1) [cytosol] → ADP [cytosol] + H+ [cytosol] + Phosphatidylglycerol (ditetradec-7-enoyl, n-C14:1) [periplasm] + Phosphate [cytosol]
   Genes: k141_13_13
   MetaNetX MNXR102518

120. Phosphatidylglycerol transport via ABC system (n-C16:0, periplasm) (PG160abcpp)
   ATP [cytosol] + H2O [cytosol] + Phosphatidylglycerol (dihexadecanoyl, n-C16:0) [cytosol] → ADP [cytosol] + H+ [cytosol] + Phosphatidylglycerol (dihexadecanoyl, n-C16:0) [periplasm] + Phosphate [cytosol]
   Genes: k141_13_13
   MetaNetX MNXR102519

121. Phosphatidylglycerol transport via ABC system (n-C16:1, periplasm) (PG161abcpp)
   ATP [cytosol] + H2O [cytosol] + Phosphatidylglycerol (dihexadec-9-enoyl, n-C16:1) [cytosol] → ADP [cytosol] + H+ [cytosol] + Phosphatidylglycerol (dihexadec-9-enoyl, n-C16:1) [periplasm] + Phosphate [cytosol]
   Genes: k141_13_13
   MetaNetX MNXR102520

122. Phosphatidylglycerol transport via ABC system (n-C18:0, periplasm) (PG180abcpp)
   ATP [cytosol] + H2O [cytosol] + Phosphatidylglycerol (dioctadecanoyl, n-C18:0) [cytosol] → ADP [cytosol] + H+ [cytosol] + Phosphatidylglycerol (dioctadecanoyl, n-C18:0) [periplasm] + Phosphate [cytosol]
   Genes: k141_13_13
   MetaNetX MNXR102521

123. Phosphatidylglycerol transport via ABC system (n-C18:1, periplasm) (PG181abcpp)
   ATP [cytosol] + H2O [cytosol] + Phosphatidylglycerol (dioctadec-11-enoyl, n-C18:1) [cytosol] → ADP [cytosol] + H+ [cytosol] + Phosphatidylglycerol (dioctadec-11-enoyl, n-C18:1) [periplasm] + Phosphate [cytosol]
   Genes: k141_13_13
   MetaNetX MNXR102524

124. Phosphatidylglycerophosphate transport via ABC system (n-C12:0, periplasm) (PGP120abcpp)
   ATP [cytosol] + H2O [cytosol] + Phosphatidylglycerophosphate (didodecanoyl, n-C12:0) [cytosol] → ADP [cytosol] + H+ [cytosol] + Phosphatidylglycerophosphate (didodecanoyl, n-C12:0) [periplasm] + Phosphate [cytosol]
   Genes: k141_13_13
   MetaNetX MNXR102550

125. Phosphatidylglycerophosphate transport via ABC system (n-C14:0, periplasm) (PGP140abcpp)
   ATP [cytosol] + H2O [cytosol] + Phosphatidylglycerophosphate (ditetradecanoyl, n-C14:0) [cytosol] → ADP [cytosol] + H+ [cytosol] + Phosphatidylglycerophosphate (ditetradecanoyl, n-C14:0) [periplasm] + Phosphate [cytosol]
   Genes: k141_13_13
   MetaNetX MNXR102551

126. Phosphatidylglycerophosphate transport via ABC system (n-C14:1, periplasm) (PGP141abcpp)
   ATP [cytosol] + H2O [cytosol] + Phosphatidylglycerophosphate (ditetradec-7-enoyl, n-C14:1) [cytosol] → ADP [cytosol] + H+ [cytosol] + Phosphatidylglycerophosphate (ditetradec-7-enoyl, n-C14:1) [periplasm] + Phosphate [cytosol]
   Genes: k141_13_13
   MetaNetX MNXR102552

127. Phosphatidylglycerophosphate transport via ABC system (n-C16:0, periplasm) (PGP160abcpp)
   ATP [cytosol] + H2O [cytosol] + Phosphatidylglycerophosphate (dihexadecanoyl, n-C16:0) [cytosol] → ADP [cytosol] + H+ [cytosol] + Phosphatidylglycerophosphate (dihexadecanoyl, n-C16:0) [periplasm] + Phosphate [cytosol]
   Genes: k141_13_13
   MetaNetX MNXR102553

128. Phosphatidylglycerophosphate transport via ABC system (n-C16:1, periplasm) (PGP161abcpp)
   ATP [cytosol] + H2O [cytosol] + Phosphatidylglycerophosphate (dihexadec-9-enoyl, n-C16:1) [cytosol] → ADP [cytosol] + H+ [cytosol] + Phosphatidylglycerophosphate (dihexadec-9-enoyl, n-C16:1) [periplasm] + Phosphate [cytosol]
   Genes: k141_13_13
   MetaNetX MNXR102554

129. Phosphatidylglycerophosphate transport via ABC system (n-C18:0, periplasm) (PGP180abcpp)
   ATP [cytosol] + H2O [cytosol] + Phosphatidylglycerophosphate (dioctadecanoyl, n-C18:0) [cytosol] → ADP [cytosol] + H+ [cytosol] + Phosphatidylglycerophosphate (dioctadecanoyl, n-C18:0) [periplasm] + Phosphate [cytosol]
   Genes: k141_13_13
   MetaNetX MNXR102555

130. Phosphatidylglycerophosphate transport via ABC system (n-C18:1, periplasm) (PGP181abcpp)
   ATP [cytosol] + H2O [cytosol] + Phosphatidylglycerophosphate (dioctadec-11-enoyl, n-C18:1) [cytosol] → ADP [cytosol] + H+ [cytosol] + Phosphatidylglycerophosphate (dioctadec-11-enoyl, n-C18:1) [periplasm] + Phosphate [cytosol]
   Genes: k141_13_13
   MetaNetX MNXR102558

131. Na+/Propionate symporter (periplasm) (PPAt4pp)
   Sodium [periplasm] + Propionate (n-C3:0) [periplasm] → Sodium [cytosol] + Propionate (n-C3:0) [cytosol]
   Genes: k141_47_35
   MetaNetX MNXR103093

132. L-proline transport via ABC system (periplasm) (PROabcpp)
   ATP [cytosol] + H2O [cytosol] + L-Proline [periplasm] → ADP [cytosol] + H+ [cytosol] + Phosphate [cytosol] + L-Proline [cytosol]
   Genes: k141_13_50 or k141_47_516 or (k141_47_509 and k141_47_586 and k141_47_588) or (k141_47_449 and k141_47_450 and k141_47_451 and k141_47_452 and k141_47_453)
   Rhea 29815, 29816; MetaNetX MNXR103210

133. L-proline reversible transport via proton symport (periplasm) (PROt2rpp)
   H+ [periplasm] + L-Proline [periplasm] → H+ [cytosol] + L-Proline [cytosol]
   Genes: k141_47_90
   Rhea 28963, 28964; MetaNetX MNXR103211

134. Na+/Proline-L symporter (periplasm) (PROt4pp)
   Sodium [periplasm] + L-Proline [periplasm] → Sodium [cytosol] + L-Proline [cytosol]
   Genes: k141_47_35
   Rhea 28967, 28968; MetaNetX MNXR103197

135. Putrescine transport via ABC system (periplasm) (PTRCabcpp), EC 3.6.3.31
   ATP [cytosol] + H2O [cytosol] + Putrescine [periplasm] → ADP [cytosol] + H+ [cytosol] + Phosphate [cytosol] + Putrescine [cytosol]
   Genes: k141_11_12 or k141_28_198 or k141_29_43 or k141_43_31 or k141_47_473 or k141_48_68
   Rhea 29995, 29996; MetaNetX MNXR103338

136. Putrescine transport in via proton symport (PTRCt2pp)
   H+ [periplasm] + Putrescine [periplasm] → H+ [cytosol] + Putrescine [cytosol]
   Genes: k141_47_498
   Rhea 28891, 28892; MetaNetX MNXR103340

137. Quinate transport (periplasm) (QUIN2tpp)
   Quinate [periplasm] ⇌ Quinate [cytosol]
   Rhea 35195, 35196; MetaNetX MNXR103397

138. Quinateproton symport transport (QUINtpp)
   H+ [periplasm] + Quinate [periplasm] → H+ [cytosol] + Quinate [cytosol]
   Genes: k141_47_86
   MetaNetX MNXR103399

139. R 3 Hydroxy acid transport diffusion C101   periplasm (RHA101tpp)
   3 Hydroxy 4Z decenic acid [periplasm] ⇌ 3 Hydroxy 4Z decenic acid [cytosol]

140. R 3 Hydroxy acid transport diffusion C80   periplasm (RHA80tpp)
   3 hydroxyoctanoic acid [periplasm] ⇌ 3 hydroxyoctanoic acid [cytosol]

141. D-ribose transport via ABC system (periplasm) (RIBabcpp), EC 3.6.3.17
   ATP [cytosol] + H2O [cytosol] + D-Ribose [periplasm] → ADP [cytosol] + H+ [cytosol] + Phosphate [cytosol] + D-Ribose [cytosol]
   Genes: k141_29_88 or k141_47_417 or k141_48_81
   Rhea 29903, 29904; MetaNetX MNXR104034

142. Salmochelin S4 transport via ABC system periplasm (SALCHS4abcpp)
   ATP [cytosol] + H2O [cytosol] + Salmochelin-S4 [cytosol] → ADP [cytosol] + H+ [cytosol] + Phosphate [cytosol] + Salmochelin-S4 [periplasm]
   Genes: k141_13_14
   MetaNetX MNXR104260

143. L-serine via sodium symport (periplasm) (SERt4pp)
   Sodium [periplasm] + L-Serine [periplasm] → Sodium [cytosol] + L-Serine [cytosol]
   Genes: k141_47_484
   Rhea 29575, 29576; MetaNetX MNXR104346

144. Shikimate transport in via proton symport (periplasm) (SKMt2pp)
   H+ [periplasm] + Shikimate [periplasm] → H+ [cytosol] + Shikimate [cytosol]
   Genes: k141_47_86
   Rhea 28971, 28972; MetaNetX MNXR104393

145. Sulfite transport via ABC system (periplasm) (SO3abcpp)
   ATP [cytosol] + H2O [cytosol] + Sulfite [periplasm] → ADP [cytosol] + H+ [cytosol] + Phosphate [cytosol] + Sulfite [cytosol]
   Genes: k141_47_610 or (k141_13_41 and k141_28_198)
   MetaNetX MNXR104458

146. Sucrose transport via PEP:Pyr  (periplasm) (SUCptspp)
   Phosphoenolpyruvate [cytosol] + Sucrose [periplasm] → Pyruvate [cytosol] + Sucrose 6-phosphate [cytosol]
   Genes: k141_47_170
   MetaNetX MNXR104643

147. L-threonine transport via ABC system (periplasm) (THRabcpp)
   ATP [cytosol] + H2O [cytosol] + L-Threonine [periplasm] → ADP [cytosol] + H+ [cytosol] + Phosphate [cytosol] + L-Threonine [cytosol]
   Genes: k141_47_450 and k141_47_451 and k141_47_452 and k141_47_453
   MetaNetX MNXR104849

148. L-threonine  via sodium symport (periplasm) (THRt4pp)
   Sodium [periplasm] + L-Threonine [periplasm] → Sodium [cytosol] + L-Threonine [cytosol]
   Genes: k141_47_484
   MetaNetX MNXR104842

149. Trinitrotoluene transport via diffusion  periplasm to cytosol  irreversible (TNTtpp)
   2 4 6 Trinitrotoluene [periplasm] → 2 4 6 Trinitrotoluene [cytosol]

150. Trehalose transport via PEP:Pyr PTS (periplasm) (TREptspp), EC 2.7.1.69
   Phosphoenolpyruvate [cytosol] + Trehalose [periplasm] → Pyruvate [cytosol] + Alpha,alpha'-Trehalose 6-phosphate [cytosol]
   Genes: k141_47_170 or k141_47_369
   MetaNetX MNXR104931

151. UHBZ1t LPAREN pp RPAREN (UHBZ1t_pp)
   4-Hydroxybenzoate [periplasm] + H+ [periplasm] → 4-Hydroxybenzoate [cytosol] + H+ [cytosol]
   Genes: k141_28_146
   MetaNetX MNXR105109

152. Uric acid transporter (URATEtpp)
   H+ [periplasm] + Urate [periplasm] → H+ [cytosol] + Urate [cytosol]
   Genes: k141_29_38

153. Uracil transport in via proton symport (periplasm) (URAt2pp)
   H+ [periplasm] + Uracil [periplasm] → H+ [cytosol] + Uracil [cytosol]
   Genes: k141_29_38 or k141_47_641
   Rhea 29239, 29240; MetaNetX MNXR105148

154. Urea transport via facilitate diffusion (periplasm) (UREAtpp)
   Urea [periplasm] ⇌ Urea [cytosol]
   Genes: k141_11_28
   Rhea 32799, 32800; MetaNetX MNXR105156

155. L-valine transport via ABC system (periplasm) (VALabcpp)
   ATP [cytosol] + H2O [cytosol] + L-Valine [periplasm] → ADP [cytosol] + H+ [cytosol] + Phosphate [cytosol] + L-Valine [cytosol]
   Genes: (k141_47_509 and k141_47_586 and k141_47_588) or (k141_47_450 and k141_47_451 and k141_47_452 and k141_47_453)
   Rhea 29803, 29804; MetaNetX MNXR105187

156. Xanthine transport in via proton symport (periplasm) (XANt2pp)
   H+ [periplasm] + Xanthine [periplasm] → H+ [cytosol] + Xanthine [cytosol]
   Genes: k141_29_38 or k141_47_641
   Rhea 29663, 29664; MetaNetX MNXR105227

157. D-xylose transport via ABC system (periplasm) (XYLabcpp)
   ATP [cytosol] + H2O [cytosol] + D-Xylose [periplasm] → ADP [cytosol] + H+ [cytosol] + Phosphate [cytosol] + D-Xylose [cytosol]
   Genes: k141_48_81
   Rhea 29899, 29900; MetaNetX MNXR105268

158. D-xylose transport in via proton symport (periplasm) (XYLt2pp)
   H+ [periplasm] + D-Xylose [periplasm] → H+ [cytosol] + D-Xylose [cytosol]
   Genes: k141_13_16 or k141_28_258 or k141_42_3
   Rhea 28959, 28960; MetaNetX MNXR105271

159. Autoinducer-2 ABC transporter (AI2abcpp)
   ATP [cytosol] + H2O [cytosol] + (2R,4S)-2-methyl-2,3,3,4-tetrahydroxytetrahydrofuran [periplasm] → ADP [cytosol] + H+ [cytosol] + (2R,4S)-2-methyl-2,3,3,4-tetrahydroxytetrahydrofuran [cytosol] + Phosphate [cytosol]
   Genes: k141_29_88

160. Quorum signal AI-2 exporter (AI2tpp)
   (2R,4S)-2-methyl-2,3,3,4-tetrahydroxytetrahydrofuran [cytosol] → (2R,4S)-2-methyl-2,3,3,4-tetrahydroxytetrahydrofuran [periplasm]

161. L-arabinose transport via ABC system (periplasm) (ARBabcpp), EC 3.6.3.17
   L-Arabinose [periplasm] + ATP [cytosol] + H2O [cytosol] → ADP [cytosol] + L-Arabinose [cytosol] + H+ [cytosol] + Phosphate [cytosol]
   Genes: k141_29_88
   MetaNetX MNXR95935

162. L-arabinose transport via proton antiport (periplasm) (ARBt3ipp)
   L-Arabinose [cytosol] + H+ [periplasm] → L-Arabinose [periplasm] + H+ [cytosol]
   Genes: k141_28_206 or k141_47_593
   MetaNetX MNXR95937

163. L-arabinose transport via proton symport (periplasm) (ARBt2rpp)
   L-Arabinose [periplasm] + H+ [periplasm] → L-Arabinose [cytosol] + H+ [cytosol]
   Genes: k141_13_16
   MetaNetX MNXR95936

164. Cadmium (Cd+2) transport out via proton antiport (periplasm) (CD2t4pp)
   Cadmium [cytosol] + H+ [periplasm] + Potassium [periplasm] → Cadmium [periplasm] + H+ [cytosol] + Potassium [cytosol]
   Genes: k141_28_191
   MetaNetX MNXR96498

165. Ammonium transport out via K+ antiport (periplasm) (NH4t4pp)
   Potassium [cytosol] + Ammonium [periplasm] → Potassium [periplasm] + Ammonium [cytosol]
   Genes: k141_47_121
   MetaNetX MNXR101952

166. Cobalt transport out via proton antiporter (periplasm) (COBALTt4pp)
   Co2+ [cytosol] + H+ [periplasm] + Potassium [periplasm] → Co2+ [periplasm] + H+ [cytosol] + Potassium [cytosol]
   Genes: k141_28_191
   MetaNetX MNXR96822

167. Nickel transport out via antiport (periplasm) (NI2t4pp)
   H+ [periplasm] + Potassium [periplasm] + Nickel [cytosol] → H+ [cytosol] + Potassium [cytosol] + Nickel [periplasm]
   Genes: k141_28_191
   MetaNetX MNXR101957

168. Zinc transport out via antiport (periplasm) (ZN2t4pp)
   H+ [periplasm] + Potassium [periplasm] + Zinc [cytosol] → H+ [cytosol] + Potassium [cytosol] + Zinc [periplasm]
   Genes: k141_28_191
   MetaNetX MNXR105279

169. Choline transport via ABC system (periplasm) (CHLabcpp)
   ATP [cytosol] + Choline [periplasm] + H2O [cytosol] → ADP [cytosol] + Choline [cytosol] + H+ [cytosol] + Phosphate [cytosol]
   Genes: k141_29_103 or k141_47_473
   Rhea 38715, 38716; MetaNetX MNXR96691

170. Choline transport via proton antiport (periplasm) (CHLt3pp)
   Choline [cytosol] + H+ [periplasm] → Choline [periplasm] + H+ [cytosol]

171. D-carnitine transport via ABC system (periplasm) (CRNDabcpp)
   ATP [cytosol] + D-Carnitine [periplasm] + H2O [cytosol] → ADP [cytosol] + D-Carnitine [cytosol] + H+ [cytosol] + Phosphate [cytosol]
   Genes: k141_13_50
   MetaNetX MNXR96902

172. L-carnitine/D-carnitine antiporter (periplasm) (CRNt8pp)
   D-Carnitine [cytosol] + L-Carnitine [periplasm] → D-Carnitine [periplasm] + L-Carnitine [cytosol]
   MetaNetX MNXR96909

173. Chromate transport via ABC system (periplasm) (CRO4abcpp)
   ATP [cytosol] + Chromate [periplasm] + H2O [cytosol] → ADP [cytosol] + Chromate [cytosol] + H+ [cytosol] + Phosphate [cytosol]
   Genes: k141_47_610 or (k141_13_41 and k141_28_198)
   MetaNetX MNXR96912

174. Chromate transport out via proton antiport (cytoplasm to periplasm) (CRO4t3pp)
   Chromate [cytosol] + H+ [periplasm] → Chromate [periplasm] + H+ [cytosol]
   MetaNetX MNXR96913

175. L-cysteine export via ABC system (cytoplasm to periplasm) (CYSabc2pp), EC 3.6.3.21
   ATP [cytosol] + L-Cysteine [cytosol] + H2O [cytosol] → ADP [cytosol] + L-Cysteine [periplasm] + H+ [cytosol] + Phosphate [cytosol]
   Genes: k141_14_8 or k141_47_100 or (k141_14_8 and k141_4_35)
   Rhea 29783, 29784; MetaNetX MNXR97026

176. L-cysteine uptake via ABC system (periplasm) (CYSabcpp), EC 3.6.3.21
   ATP [cytosol] + L-Cysteine [periplasm] + H2O [cytosol] → ADP [cytosol] + L-Cysteine [cytosol] + H+ [cytosol] + Phosphate [cytosol]
   Genes: (k141_47_510 and k141_47_584) or (k141_47_510 and k141_47_511 and k141_47_584)
   Rhea 29783, 29784; MetaNetX MNXR97025

177. D-arabinose transport via proton symport (periplasm) (DARBt2rpp)
   D Arabinose [periplasm] + H+ [periplasm] → D Arabinose [cytosol] + H+ [cytosol]
   Genes: k141_13_16
   MetaNetX MNXR97148

178. D-arabinose transport via proton antiport (periplasm) (DARBt3ipp)
   D Arabinose [cytosol] + H+ [periplasm] → D Arabinose [periplasm] + H+ [cytosol]
   MetaNetX MNXR97149

179. Glycine betaine transport via ABC system (periplasm) (GLYBabcpp)
   ATP [cytosol] + Glycine betaine [periplasm] + H2O [cytosol] → ADP [cytosol] + Glycine betaine [cytosol] + H+ [cytosol] + Phosphate [cytosol]
   Genes: k141_29_103 or k141_47_473
   Rhea 32783, 32784; MetaNetX MNXR100314

180. Glycine betaine transport via proton antiport (periplasm) (GLYBt3pp)
   Glycine betaine [cytosol] + H+ [periplasm] → Glycine betaine [periplasm] + H+ [cytosol]

181. Glycine transport in via proton symport (periplasm) (GLYt2pp)
   Glycine [periplasm] + H+ [periplasm] → Glycine [cytosol] + H+ [cytosol]
   Genes: k141_47_94
   Rhea 28899, 28900; MetaNetX MNXR100368

182. Glycine transport via facillitated diffusion (GLYtpp)
   Glycine [cytosol] ⇌ Glycine [periplasm]
   Genes: k141_11_28

183. Glutathione export via ABC system (cytoplasm to periplasm) (GTHRDabc2pp)
   ATP [cytosol] + Reduced glutathione [cytosol] + H2O [cytosol] → ADP [cytosol] + Reduced glutathione [periplasm] + H+ [cytosol] + Phosphate [cytosol]
   Genes: k141_13_13 or k141_14_8 or k141_47_100 or (k141_14_8 and k141_4_35)
   Rhea 29787, 29788; MetaNetX MNXR100447

184. Reduced glutathione via ABC system (periplasm) (GTHRDabcpp)
   ATP [cytosol] + Reduced glutathione [periplasm] + H2O [cytosol] → ADP [cytosol] + Reduced glutathione [cytosol] + H+ [cytosol] + Phosphate [cytosol]
   Genes: (k141_28_135 and k141_28_136 and k141_28_167) or (k141_11_53 and k141_28_135 and k141_28_136 and k141_28_167) or (k141_28_135 and k141_28_136 and k141_28_137 and k141_28_167)
   Rhea 29787, 29788; MetaNetX MNXR100448

185. Lactose transport via proton aniport (periplasm) (LCTSt3ipp)
   H+ [periplasm] + Lactose [cytosol] → H+ [cytosol] + Lactose [periplasm]
   Genes: k141_28_206 or k141_47_593
   Rhea 28863, 28864; MetaNetX MNXR101026

186. Lactose transport via proton symport (periplasm) (LCTStpp)
   H+ [periplasm] + Lactose [periplasm] → H+ [cytosol] + Lactose [cytosol]
   Genes: k141_28_249
   Rhea 28867, 28868; MetaNetX MNXR101025

187. Melibiose transport in via symport (periplasm) (MELIBt2pp)
   H+ [periplasm] + Melibiose [periplasm] → H+ [cytosol] + Melibiose [cytosol]
   Genes: k141_42_3
   MetaNetX MNXR138587

188. Melibiose transport in via antiport (periplasm) (MELIBt3ipp)
   H+ [periplasm] + Melibiose [cytosol] → H+ [cytosol] + Melibiose [periplasm]
   Genes: k141_28_206 or k141_47_593
   MetaNetX MNXR138588

189. Manganese transport in via permease (no H+) (MN2tipp)
   Manganese [cytosol] → Manganese [periplasm]
   Genes: k141_11_57

190. Manganese (Mn+2) transport in via proton symport (periplasm) (MNt2pp)
   H+ [periplasm] + Manganese [periplasm] → H+ [cytosol] + Manganese [cytosol]
   Genes: k141_14_19 or k141_47_214
   Rhea 29007, 29008; MetaNetX MNXR101681

191. Protoheme transport via ABC system  periplasm to cytosol (PHEME2abcpp)
   ATP [cytosol] + H2O [cytosol] + Protoheme [periplasm] → ADP [cytosol] + H+ [cytosol] + Protoheme [cytosol] + Phosphate [cytosol]
   Genes: k141_29_88

192. Protoheme transport via ABC system (periplasm) (PHEMEabcpp), EC 3.6.3.41
   ATP [cytosol] + H2O [cytosol] + Protoheme [cytosol] → ADP [cytosol] + H+ [cytosol] + Protoheme [periplasm] + Phosphate [cytosol]
   Rhea 19261, 19262; MetaNetX MNXR102624

193. L-phenylalanine reversible transport via proton symport (periplasm) (PHEt2rpp)
   H+ [periplasm] + L-Phenylalanine [periplasm] → H+ [cytosol] + L-Phenylalanine [cytosol]
   Genes: k141_47_69 or k141_47_90
   Rhea 28923, 28924; MetaNetX MNXR102635

194. L-phenylalanine transport out (periplasm) (PHEtipp)
   L-Phenylalanine [cytosol] → L-Phenylalanine [periplasm]
   Genes: k141_47_69

195. Spermidine transport via ABC system (periplasm) (SPMDabcpp), EC 3.6.3.31
   ATP [cytosol] + H2O [cytosol] + Spermidine [periplasm] → ADP [cytosol] + H+ [cytosol] + Phosphate [cytosol] + Spermidine [cytosol]
   Genes: k141_29_43 or k141_43_31 or k141_47_473
   Rhea 29999, 30000; MetaNetX MNXR104494

196. Spermidine transport out via proton antiport (periplasm) (SPMDt3pp)
   H+ [periplasm] + Spermidine [cytosol] → H+ [cytosol] + Spermidine [periplasm]
   Rhea 28735, 28736; MetaNetX MNXR104497

197. L-tryptophan reversible transport via proton symport (periplasm) (TRPt2rpp)
   H+ [periplasm] + L-Tryptophan [periplasm] → H+ [cytosol] + L-Tryptophan [cytosol]
   Genes: k141_47_69 or k141_47_90
   Rhea 28879, 28880; MetaNetX MNXR104950

198. L-tryptophan transport out (periplasm) (TRPtipp)
   L-Tryptophan [cytosol] → L-Tryptophan [periplasm]
   Genes: k141_47_69

199. L-tyrosine reversible transport via proton symport (periplasm) (TYRt2rpp)
   H+ [periplasm] + L-Tyrosine [periplasm] → H+ [cytosol] + L-Tyrosine [cytosol]
   Genes: k141_47_69 or k141_47_90
   Rhea 28875, 28876; MetaNetX MNXR105003

200. L-tyrosine transport out (periplasm) (TYRtipp)
   L-Tyrosine [cytosol] → L-Tyrosine [periplasm]
   Genes: k141_47_69